Nitrogen cycle - Corynebacterium glutamicum SCgG1
KEGG pathway cgs01310
Organism: Corynebacterium glutamicum SCgG1 (Prokaryotes > Bacteria > Actinomycetota > Corynebacterium)
The steps and any description are KEGG's general ones. This genome's genes are matched to them by orthology.
Class: Pathway map

Dissimilatory nitrate reduction, nitrate => ammonia (module M00530, partly present):
Step 1: Nitrate => Nitrite. Nitrite + Acceptor + H2O <=> Nitrate + Reduced acceptor (R00798, EC 1.7.99.-). Catalysed by nitrate reductase / nitrite oxidoreductase, alpha subunit: narZ (C624_06765); nitrate reductase / nitrite oxidoreductase, beta subunit: narY (C624_06760); nitrate reductase gamma subunit: C624_06750. Alternatively: Nitrate + Hydroquinone <=> Nitrite + Quinone + H2O (R09497, EC 1.7.5.1). Catalysed by nitrate reductase / nitrite oxidoreductase, alpha subunit: narZ; nitrate reductase / nitrite oxidoreductase, beta subunit: narY; nitrate reductase gamma subunit: C624_06750.
Step 2: Nitrite => Ammonia. Reaction R00787 or R05712. No gene is listed for this step.
